iCTH725 (maranasgroup/iCTH669): Complex Alcohol Metabolism
Organism: an organism or community that the file does not name
5 reactions and 1 gene.
The model file names no subsystems; reactions are grouped by the subsystem or pathway that their identifiers have in BiGG, VMH, KEGG or MetaCyc, so a group may be only a fragment of its pathway.

1. Aldehyde dehydrogenase isobutyl alcohol NAD, EC 1.1.1.1, 1.2.1.57
   2 methylpropanal c + H plus c + NADH_c => Isobutyl alcohol c + NAD_c  (cytosol)
   Genes: CLO1313_RS09095_CDS_1

2. Aldehyde dehydrogenase isobutyl alcohol NADP, EC 1.1.1.1, 1.2.1.57
   2 methylpropanal c + H plus c + NADPH_c => Isobutyl alcohol c + NADP_c  (cytosol)
   Genes: CLO1313_RS09095_CDS_1

3. Isobutyryl-coA reductase (NADH), EC 4.1.1.72
   3MOP_c + H plus c => 2 Methylbutanal c + CO2_c  (cytosol)

4. Aldehyde dehydrogenase 2 methylbutanol NAD, EC 1.1.1.1, 1.1.1.2
   2 Methylbutanal c + H plus c + NADH_c => 2 methyl 1 butanol c + NAD_c  (cytosol)
   Genes: CLO1313_RS09095_CDS_1

5. 4 Methyl 2 oxopentanoate decarboxylase, EC 4.1.1.1
   4MOP_c + H plus c => 3 Methylbutanal c + CO2_c  (cytosol)